Generated by homology with MetaCyc database (JunGeng/Microbiota-D3): purine nucleobases degradation II (anaerobic)
Organism: Streptococcus vestibularis ATCC 49124
6 reactions and 5 genes.

reaction | equation | compartment | EC | gene rule | PMID
serine hydroxymethyltransferase;5,10-methylenetetrahydrofolate:glycine hydroxymethyltransferase | L-serine + H4PteGlun ⇌ glycine + (-)CH2H4folate + H2O | system | 2.1.2.1 | WP_003097426.1 | -
NADP-dependent methylene tetrahydrofolate dehydrogenase;NADP+-dependent methylenetetrahydrofolate dehydrogenase;NADP-dependent methylenetetrahydrofolate dehydrogenase;5,10-methylenetetrahydrofolate:NADP+ oxidoreductase | (-)CH2H4folate + NADP+ ⇌ 5-10-METHENYL-THF-GLU-N + NADPH | system | 1.5.1.5 | WP_003097586.1 | -
methenyl tetrahydrofolate cyclohydrolase;methenyltetrahydrofolate cyclohydrolase;5,10-methenyltetrahydrofolate 5-hydrolase (decyclizing);5,10-methenyl-tetrahydropteroyl-[gamma-Glu] 5-hydrolase (decyclizing) | 5-10-METHENYL-THF-GLU-N + H2O ⇌ FORMYL-THF-GLU-N + H+ | system | 3.5.4.9 | WP_003097586.1 | -
2-iminopropanoate deaminase | 2-iminopropanoate + H2O → ammonium + pyruvate | system | 3.5.99.10 | WP_002891112.1 | -
acetate kinase | acetate + ATP ⇌ acetyl phosphate + ADP | system | 2.7.2.1 | WP_003095894.1 | -
phosphate acetyltransferase;phosphotransacetylase | acetyl-CoA + phosphate ⇌ acetyl phosphate + coenzyme A | system | 2.3.1.8 | WP_003096587.1 | -